# Pentose and glucuronate interconversions - Corynebacterium pseudotuberculosis 48252
KEGG pathway cpse00040
Organism: Corynebacterium pseudotuberculosis 48252 (Prokaryotes > Bacteria > Actinomycetota > Corynebacterium)
Projected from a reference pathway through KEGG orthologs, so not all of it need apply to this organism.
Class: Metabolism > Carbohydrate metabolism

Reactions
  UDP-glucose <=> UDP-glucuronate. UDP-glucose + H2O + 2 NAD+ <=> UDP-glucuronate + 2 NADH + 2 H+ (R00286, EC 1.1.1.22). Catalysed by UDPglucose 6-dehydrogenase: CPTA_00324.
  D-Glucose 1-phosphate => UDP-glucose. UTP + D-Glucose 1-phosphate <=> Diphosphate + UDP-glucose (R00289, EC 2.7.7.9). Catalysed by UTP--glucose-1-phosphate uridylyltransferase: CPTA_01218.
  D-Ribulose 5-phosphate <=> D-Xylulose 5-phosphate (R01529, EC 5.1.3.1). Catalysed by ribulose-phosphate 3-epimerase: CPTA_01690.
